Pathway: Glycolysis / Gluconeogenesis - Acetobacter pasteurianus IFO 3283-01
KEGG pathway apt00010
Organism: Acetobacter pasteurianus IFO 3283-01 (Prokaryotes > Bacteria > Alphaproteobacteria > Acetobacter)
Derived from the reference map by orthology, which does not show that the pathway is active here.
Class: Metabolism > Carbohydrate metabolism

Glycolysis is the process of converting glucose into pyruvate and generating small amounts of ATP (energy) and NADH (reducing power). It is a central pathway that produces important precursor metabolites: six-carbon compounds of glucose-6P and fructose-6P and three-carbon compounds of glycerone-P, glyceraldehyde-3P, glycerate-3P, phosphoenolpyruvate, and pyruvate. Acetyl-CoA, another important precursor metabolite, is produced by oxidative decarboxylation of pyruvate. When the enzyme genes of this pathway are examined in completely sequenced genomes, the reaction steps of three-carbon compounds from glycerone-P to pyruvate form a conserved core module, which is found in almost all organisms and which sometimes contains operon structures in bacterial genomes. Gluconeogenesis is a synthesis pathway of glucose from noncarbohydrate precursors. It is essentially a reversal of glycolysis with minor variations of alternative paths.

## Glycolysis, core module involving three-carbon compounds (module M00002, complete in this genome)
1) Glycerone phosphate <=> D-Glyceraldehyde 3-phosphate. D-Glyceraldehyde 3-phosphate <=> Glycerone phosphate (R01015, EC 5.3.1.1). Catalysed by triosephosphate isomerase (TIM): APA01_12250.
2) D-Glyceraldehyde 3-phosphate <=> 3-Phospho-D-glyceroyl phosphate. D-Glyceraldehyde 3-phosphate + Orthophosphate + NAD+ <=> 3-Phospho-D-glyceroyl phosphate + NADH + H+ (R01061, EC 1.2.1.12). Catalysed by glyceraldehyde 3-phosphate dehydrogenase (phosphorylating): APA01_00380.
3) 3-Phospho-D-glyceroyl phosphate <=> 3-Phospho-D-glycerate. ATP + 3-Phospho-D-glycerate <=> ADP + 3-Phospho-D-glyceroyl phosphate (R01512, EC 2.7.2.3). Catalysed by phosphoglycerate kinase: APA01_00370.
4) 3-Phospho-D-glycerate <=> 2-Phospho-D-glycerate. 2-Phospho-D-glycerate <=> 3-Phospho-D-glycerate (R01518, EC 5.4.2.12). Catalysed by 2,3-bisphosphoglycerate-independent phosphoglycerate mutase: APA01_09840.
5) 2-Phospho-D-glycerate <=> Phosphoenolpyruvate. 2-Phospho-D-glycerate <=> Phosphoenolpyruvate + H2O (R00658, EC 4.2.1.11). Catalysed by enolase 1/2/3: APA01_10980.
6) Phosphoenolpyruvate => Pyruvate. ATP + Pyruvate <=> ADP + Phosphoenolpyruvate (R00200, EC 2.7.1.40). Catalysed by pyruvate kinase: APA01_06160.

## Pyruvate oxidation, pyruvate => acetyl-CoA (module M00307, complete in this genome)
1) Pyruvate + Thiamin diphosphate => 2-(alpha-Hydroxyethyl)thiamine diphosphate. Pyruvate + Thiamin diphosphate <=> 2-(alpha-Hydroxyethyl)thiamine diphosphate + CO2 (R00014, EC 1.2.4.1, 4.1.1.1). Catalysed by pyruvate dehydrogenase E1 component subunit alpha: APA01_12180; pyruvate dehydrogenase E1 component subunit beta: APA01_12170; pyruvate decarboxylase: APA01_23490.
2) 2-(alpha-Hydroxyethyl)thiamine diphosphate + Enzyme N6-(lipoyl)lysine <=> [Dihydrolipoyllysine-residue acetyltransferase] S-acetyldihydrolipoyllysine + Thiamin diphosphate (R03270, EC 1.2.4.1). Catalysed by pyruvate dehydrogenase E1 component subunit alpha: APA01_12180; pyruvate dehydrogenase E1 component subunit beta: APA01_12170.
3) [Dihydrolipoyllysine-residue acetyltransferase] S-acetyldihydrolipoyllysine <=> Acetyl-CoA + Enzyme N6-(dihydrolipoyl)lysine. Acetyl-CoA + Enzyme N6-(dihydrolipoyl)lysine <=> CoA + [Dihydrolipoyllysine-residue acetyltransferase] S-acetyldihydrolipoyllysine (R02569, EC 2.3.1.12). Catalysed by pyruvate dehydrogenase E2 component (dihydrolipoyllysine-residue acetyltransferase): APA01_05960, APA01_12160.
Alternative to steps 1-3: Pyruvate => Acetyl-CoA. Pyruvate + CoA + NAD+ <=> Acetyl-CoA + CO2 + NADH + H+ (R00209, EC 1.2.1.104). Catalysed by pyruvate dehydrogenase E1 component subunit alpha: APA01_12180; pyruvate dehydrogenase E1 component subunit beta: APA01_12170; dihydrolipoyl dehydrogenase: APA01_07680, APA01_12150; pyruvate dehydrogenase E2 component (dihydrolipoyllysine-residue acetyltransferase): APA01_05960, APA01_12160. Alternatively: 2 Reduced ferredoxin + Acetyl-CoA + CO2 + 2 H+ <=> 2 Oxidized ferredoxin + Pyruvate + CoA (R01196, EC 1.2.7.1). Catalysed by pyruvate-ferredoxin/flavodoxin oxidoreductase: APA01_14730. Alternatively: Pyruvate + CoA + Oxidized flavodoxin <=> Acetyl-CoA + CO2 + Reduced flavodoxin (R10866, EC 1.2.8.1). Catalysed by pyruvate-ferredoxin/flavodoxin oxidoreductase: APA01_14730.
4) Enzyme N6-(dihydrolipoyl)lysine <=> Enzyme N6-(lipoyl)lysine. Enzyme N6-(dihydrolipoyl)lysine + NAD+ <=> Enzyme N6-(lipoyl)lysine + NADH + H+ (R07618, EC 1.8.1.4). Catalysed by dihydrolipoyl dehydrogenase: APA01_07680, APA01_12150.

## Glycolysis (Embden-Meyerhof pathway), glucose => pyruvate (module M00001, partly present)
1) alpha-D-Glucose => alpha-D-Glucose 6-phosphate. Reaction R01786 or R02189 or R09085. No gene is listed for this step.
2) alpha-D-Glucose 6-phosphate <=> D-Fructose 6-phosphate (R13199, EC 5.3.1.9). Catalysed by transaldolase / glucose-6-phosphate isomerase: APA01_23120.
3) D-Fructose 6-phosphate => D-Fructose 1,6-bisphosphate. Reaction R00756 or R05805. No gene is listed for this step.
4) D-Fructose 1,6-bisphosphate <=> Glycerone phosphate + D-Glyceraldehyde 3-phosphate (R01068, EC 4.1.2.13). Catalysed by fructose-bisphosphate aldolase, class I: APA01_02600.
5) Glycerone phosphate <=> D-Glyceraldehyde 3-phosphate. Reaction R01015 (APA01_12250), as in step 1 of module M00002.
6) D-Glyceraldehyde 3-phosphate <=> 3-Phospho-D-glyceroyl phosphate. Reaction R01061 (APA01_00380), as in step 2 of module M00002.
7) 3-Phospho-D-glyceroyl phosphate <=> 3-Phospho-D-glycerate. Reaction R01512 (APA01_00370), as in step 3 of module M00002.
8) 3-Phospho-D-glycerate <=> 2-Phospho-D-glycerate. Reaction R01518 (APA01_09840), as in step 4 of module M00002.
9) 2-Phospho-D-glycerate <=> Phosphoenolpyruvate. Reaction R00658 (APA01_10980), as in step 5 of module M00002.
10) Phosphoenolpyruvate => Pyruvate. Reaction R00200 (APA01_06160), as in step 6 of module M00002.

## Further reactions
D-Fructose 1,6-bisphosphate => D-Fructose 6-phosphate. D-Fructose 1,6-bisphosphate + H2O <=> D-Fructose 6-phosphate + Orthophosphate (R00762, EC 3.1.3.11). Catalysed by fructose-1,6-bisphosphatase II / sedoheptulose-1,7-bisphosphatase: APA01_21350.
alpha-D-Glucose 6-phosphate <=> beta-D-Glucose 6-phosphate (R02739, EC 5.3.1.9). Catalysed by transaldolase / glucose-6-phosphate isomerase: APA01_23120.
alpha-D-Glucose 6-phosphate <=> beta-D-Fructose 6-phosphate (R02740, EC 5.3.1.9). Catalysed by transaldolase / glucose-6-phosphate isomerase: APA01_23120.
Pyruvate <=> Phosphoenolpyruvate. ATP + Pyruvate + Orthophosphate <=> AMP + Phosphoenolpyruvate + Diphosphate (R00206, EC 2.7.9.1). Catalysed by pyruvate, orthophosphate dikinase: APA01_19100.
Acetate => Acetyl-CoA. ATP + Acetate + CoA <=> AMP + Diphosphate + Acetyl-CoA (R00235, EC 6.2.1.1). Catalysed by acetyl-CoA synthetase: APA01_03620, APA01_07080.
2-(alpha-Hydroxyethyl)thiamine diphosphate => Acetaldehyde. Acetaldehyde + Thiamin diphosphate <=> 2-(alpha-Hydroxyethyl)thiamine diphosphate (R00755, EC 4.1.1.1). Catalysed by pyruvate decarboxylase: APA01_23490.
Acetaldehyde <=> Acetate. Acetaldehyde + NAD+ + H2O <=> Acetate + NADH + H+ (R00710, EC 1.2.1.3). Catalysed by aldehyde dehydrogenase (NAD+): APA01_20430.
Ethanol <=> Acetaldehyde. Ethanol + NADP+ <=> Acetaldehyde + NADPH + H+ (R00746, EC 1.1.1.2). Catalysed by alcohol dehydrogenase (NADP+): APA01_15620.
Ethanol <=> Acetaldehyde. Ethanol + NAD+ <=> Acetaldehyde + NADH + H+ (R00754, EC 1.1.1.1). Catalysed by S-(hydroxymethyl)glutathione dehydrogenase / alcohol dehydrogenase: APA01_12700; alcohol dehydrogenase, propanol-preferring: APA01_00250, APA01_08590.
D-Glucose 1-phosphate <=> alpha-D-Glucose 6-phosphate (R00959, EC 5.4.2.2). Catalysed by phosphoglucomutase: APA01_15810.
Ethanol <=> Acetaldehyde. Ethanol + 2 Ferricytochrome c <=> 2 Ferrocytochrome c + Acetaldehyde + 2 H+ (R05198, EC 1.1.2.8). Catalysed by alcohol dehydrogenase (cytochrome c): APA01_22100.
Ethanol => Acetaldehyde. Ethanol + Ubiquinone <=> Acetaldehyde + Ubiquinol (R09479, EC 1.1.5.5). Catalysed by alcohol dehydrogenase (quinone), dehydrogenase subunit: APA01_00870; alcohol dehydrogenase (quinone), cytochrome c subunit: APA01_00860.

## Modules complete in this genome
Glycolysis, core module involving three-carbon compounds (M00002)
Pyruvate oxidation, pyruvate => acetyl-CoA (M00307)
